700447 (SBRG/Pseudomonas_putida_GEMs): Glutathione metabolism
Organism: an organism or community that the file does not name
3 reactions and 6 genes.
The model file names no subsystems; reactions are grouped by the subsystem or pathway that their identifiers have in BiGG, VMH, KEGG or MetaCyc, so a group may be only a fragment of its pathway.

1. 5 Oxoproline amidohydrolase ATP hydrolysing ir, EC 3.5.2.9
   5-Oxoproline + ATP + 2 H2O → ADP + L-Glutamate + H+ + Phosphate  (cytosol)
   Genes: oplA and oplB

2. glutathione peridoxase, EC 1.11.1.9
   2 Reduced glutathione + Hydrogen peroxide → Oxidized glutathione + 2 H2O  (cytosol)
   Genes: PP_1874 or PP_1686 or PP_0777

3. Glutathione-disulfide reductase, EC 1.8.1.7
   Oxidized glutathione + H+ + NADH → 2 Reduced glutathione + NAD+  (cytosol)
   Genes: 12633_04798